Reactions with no subsystem in Klebsiella pneumoniae strain iKP_SF1197
Subsystem of iYL1228 strain model iKP_SF1197, a genome-scale metabolic model of Klebsiella pneumoniae strain iKP_SF1197. It holds 7 reactions and 9 genes.

1. Pimeloyl-[ACP] methyl ester esterase, EC 3.1.1.85
   H2O + Pimeloyl-[acyl-carrier protein] methyl ester => Methanol + Pimeloyl-[acyl-carrier protein]  (cytosol)
   Genes: KPSF_05694

2. Glucose-6-phosphate isomerase (g6p-A), EC 5.3.1.9
   Alpha-D-glucose 6 phosphate => Beta-D-Fructose 6-phosphate  (cytosol)
   Genes: KPSF_05531

3. Glycine-cleavage complex, EC 1.8.1.4
   Dihydrolipolprotein H2S2X + Nicotinamide adenine dinucleotide => H+ + Lipoylprotein S2X + Nicotinamide adenine dinucleotide - reduced  (cytosol)
   Genes: KPSF_05513

4. Beta lactamase, EC 3.5.2.6
   H2O + Penicillin C9H11N2O4S => H+ + Penicilloic acid C9H12N2O5S  (cytosol)
   Genes: KPHM_05455 or KPHM_05482 or KPHM_04966

5. Dihydrofolate:NAD+ oxidoreductase, EC 1.5.1.3
   Folate + H+ + Nicotinamide adenine dinucleotide - reduced => 7,8-Dihydrofolate + Nicotinamide adenine dinucleotide  (cytosol)
   Genes: KPSF_05439

6. Cytosine 5 methyltransferase, EC 2.1.1.37
   S-Adenosyl-L-methionine + Cytosine => 5-Methylcytosine + S-Adenosyl-L-homocysteine + H+  (cytosol)
   Genes: KPHM_05464

7. (S)-Malate:(acceptor) oxidoreductase, EC 1.1.5.4
   Flavin adenine dinucleotide oxidized + L-Malate => Flavin adenine dinucleotide reduced + Oxaloacetate  (cytosol)
   Genes: KPSF_05539
   Rhea http://identifiers.org/rhea/31294

Genes: KPSF_05694, KPSF_05531, KPSF_05513, KPHM_05455, KPHM_05482, KPHM_04966, KPSF_05439, KPHM_05464, KPSF_05539